A KEGG organism pathway
Organism: Cupriavidus sp. Agwp_2 (Prokaryotes > Bacteria > Betaproteobacteria > Cupriavidus)
Projected from a reference pathway through KEGG orthologs, so not all of it need apply to this organism.

[Reaction sequence 1 (genes listed for only part of it)]
Step 1: D-Glucose 1-phosphate => ADP-glucose. Reaction R00948. No gene is listed for this step.
Step 2: ADP-glucose => Amylose. Reaction R02421. No gene is listed for this step.
Step 3: Amylose <=> Starch (R02110, EC 2.4.1.18). Catalysed by 1,4-alpha-glucan branching enzyme: glgB (LPA45_18170).
Step 4: Starch => Maltodextrin. Starch + n H2O <=> (n+1) Maltodextrin (R11261, EC 3.2.1.68). Catalysed by isoamylase: glgX (LPA45_18165).
Step 5: Maltodextrin <=> 1-alpha-D-[(1->4)-alpha-D-Glucosyl](n-1)-alpha-D-glucopyranoside (R01824, EC 5.4.99.15). Catalysed by (1->4)-alpha-D-glucan 1-alpha-D-glucosylmutase: treY (LPA45_18145).
Step 6: 1-alpha-D-[(1->4)-alpha-D-Glucosyl](n-1)-alpha-D-glucopyranoside => alpha,alpha-Trehalose. 1-alpha-D-[(1->4)-alpha-D-Glucosyl](n-1)-alpha-D-glucopyranoside + H2O <=> alpha,alpha-Trehalose + Maltodextrin (R11256, EC 3.2.1.141). Catalysed by maltooligosyltrehalose trehalohydrolase: treZ (LPA45_18150).

[Reaction sequence 2]
Step 1: Starch => D-Glucose 1-phosphate. Starch + Orthophosphate <=> Amylose + D-Glucose 1-phosphate (R02111, EC 2.4.1.1). Catalysed by glycogen phosphorylase: LPA45_18155; 4-alpha-glucanotransferase: malQ (LPA45_18160).
Step 2: D-Glucose 1-phosphate <=> D-Glucose 6-phosphate (R08639, EC 5.4.2.2). Catalysed by phosphomannomutase / phosphoglucomutase: LPA45_13305.

[Further reactions]
D-Glucose 1-phosphate => UDP-glucose. UTP + D-Glucose 1-phosphate <=> Diphosphate + UDP-glucose (R00289, EC 2.7.7.9). Catalysed by UTP--glucose-1-phosphate uridylyltransferase: galU (LPA45_12680).
D-Glucose => D-Glucose 6-phosphate. ATP + D-Glucose <=> ADP + D-Glucose 6-phosphate (R00299, EC 2.7.1.2). Catalysed by glucokinase: glk (LPA45_26270).
alpha,alpha-Trehalose => D-Glucose. alpha,alpha-Trehalose + H2O <=> 2 D-Glucose (R00010, EC 3.2.1.28). Catalysed by alpha,alpha-trehalase: treF (LPA45_28665).
D-Glucose 6-phosphate <=> D-Fructose 6-phosphate (R00771, EC 5.3.1.9). Catalysed by glucose-6-phosphate isomerase: pgi (LPA45_06735), pgi (LPA45_18450).
UDP-glucose + D-Glucose 6-phosphate => alpha,alpha'-Trehalose 6-phosphate. UDP-glucose + alpha-D-Glucose 6-phosphate <=> UDP + alpha,alpha'-Trehalose 6-phosphate (R02737, EC 2.4.1.15). Catalysed by trehalose 6-phosphate synthase: otsA (LPA45_02010).
alpha,alpha'-Trehalose 6-phosphate => alpha,alpha-Trehalose. alpha,alpha'-Trehalose 6-phosphate + H2O <=> alpha,alpha-Trehalose + Orthophosphate (R02778, EC 3.1.3.12). Catalysed by trehalose 6-phosphate phosphatase: otsB (LPA45_02000).
alpha-Maltose 1-phosphate => Amylose. alpha-Maltose 1-phosphate + Amylose(n) <=> Orthophosphate + Amylose(n+2) (R09994, EC 2.4.99.16). Catalysed by starch synthase (maltosyl-transferring): LPA45_18180.
Starch <=> Dextrin + Maltose (R02112, EC 3.2.1.1). Catalysed by maltose alpha-D-glucosyltransferase / alpha-amylase: treS (LPA45_18175).
Maltose <=> alpha,alpha-Trehalose (R01557, EC 5.4.99.16). Catalysed by maltose alpha-D-glucosyltransferase / alpha-amylase: treS.
Maltose => D-Glucose + Amylose. Amylose + n D-Glucose <=> n Maltose (R05196, EC 2.4.1.25). Catalysed by 4-alpha-glucanotransferase: malQ.
Maltodextrin => Maltose. Maltodextrin + H2O <=> Maltose (R11262, EC 3.2.1.1). Catalysed by maltose alpha-D-glucosyltransferase / alpha-amylase: treS.
D-Fructose => D-Fructose 6-phosphate. ATP + D-Fructose <=> ADP + D-Fructose 6-phosphate (R00760, EC 2.7.1.4). Catalysed by fructokinase: LPA45_18445.
UDP-glucose => Cellulose. UDP-glucose + Cellulose <=> UDP + Cellulose (R02889, EC 2.4.1.12). Catalysed by cellulose synthase (UDP-forming): bcsA (LPA45_24240).

This pathway is Starch and sucrose metabolism - Cupriavidus sp. Agwp_2.
KEGG pathway cupa00500
Class: Metabolism > Carbohydrate metabolism
